One subsystem of Path2Models BMID000000142233, a genome-scale metabolic model of Escherichia coli O150:H5 (strain SE15): 23 reactions and 30 genes.
The model assigns no subsystems; reactions are grouped by the KEGG pathway of their KEGG reaction, so a group may be only a fragment of its pathway. Arrows are two-way because the pipeline did not curate directions.

1. L-aspartate:oxygen oxidoreductase, EC 1.4.3.16
   H(+) + hydrogen peroxide + Iminoaspartate ⇌ dioxygen + L-aspartate(1-)  (intracellular)
   Genes: ECSF_2413 or MetaCyc_GIA0_2459_MONOMER

2. L-aspartate:NADP+ oxidoreductase (deaminating), EC 1.4.1.21
   H(+) + H(+) + Iminoaspartate + NADPH ⇌ L-aspartate(1-) + NADP(+)  (intracellular)
   Genes: ECSF_2413

3. L-aspartate:NAD+ oxidoreductase (deaminating), EC 1.4.1.21
   H(+) + H(+) + NADH(2-) + Iminoaspartate ⇌ L-aspartate(1-) + NAD(+)  (intracellular)
   Genes: ECSF_2413

4. deamido-NAD+:ammonia ligase (AMP-forming), EC 6.3.1.5, 6.3.5.1
   H(+) + diphosphate(3-) + AMP + NAD(+) ⇌ NH4(+) + ATP + deamido-NAD(2-)  (intracellular)
   Genes: ECSF_1601 or MetaCyc_GIA0_1631_MONOMER

5. Deamino-NAD+ nucleotidohydrolase, EC 3.6.1.22, 3.6.1.9
   H2O + deamido-NAD(2-) ⇌ 2 H(+) + AMP + nicotinate beta-D-ribonucleotide  (intracellular)
   Genes: ECSF_3850

6. Nicotinate-nucleotide:pyrophosphate phosphoribosyltransferase (carboxylating), EC 2.4.2.19
   2 H(+) + 5-phosphoribosyl diphosphate + quinolinate(2-) ⇌ diphosphate(3-) + CO(2) + nicotinate beta-D-ribonucleotide  (intracellular)
   Genes: ECSF_0117 or MetaCyc_GIA0_117_MONOMER

7. Nicotinate D-ribonucleotide phosphohydrolase, EC 3.1.3.5
   nicotinate beta-D-ribonucleotide + H2O ⇌ beta-D-ribosylnicotinate + phosphate  (intracellular)
   Genes: ECSF_0440 or ECSF_2168 or ECSF_2540 or ECSF_4306

8. Nicotinate D-ribonucleoside:orthophosphate ribosyltransferase, EC 2.4.2.1
   H(+) + nicotinate + alpha-D-ribose 1-phosphate(2-) ⇌ beta-D-ribosylnicotinate + phosphate  (intracellular)
   Genes: ECSF_4317

9. ATP:nicotinamide-nucleotide adenylyltransferase, EC 2.7.7.1, 2.7.7.18
   H(+) + nicotinate beta-D-ribonucleotide + ATP ⇌ diphosphate(3-) + deamido-NAD(2-)  (intracellular)
   Genes: ECSF_0579 or MetaCyc_GIA0_588_MONOMER

10. Deamido-NAD+:L-glutamine amido-ligase (AMP-forming), EC 6.3.1.5, 6.3.5.1
   H2O + ATP + deamido-NAD(2-) + L-glutamine zwitterion ⇌ H(+) + diphosphate(3-) + AMP + NAD(+) + L-glutamate  (intracellular)
   Genes: ECSF_1601 or MetaCyc_GIA0_1631_MONOMER

11. NAD+ phosphohydrolase, EC 3.6.1.22, 3.6.1.9, 6.5.1.2
   H2O + NAD(+) ⇌ 2 H(+) + AMP + beta-nicotinamide D-ribonucleotide  (intracellular)
   Genes: ECSF_3850 or MetaCyc_GIA0_3944_MONOMER

12. ATP:nicotinamide-nucleotide adenylyltransferase, EC 2.7.7.1, 2.7.7.18
   H(+) + ATP + beta-nicotinamide D-ribonucleotide ⇌ diphosphate(3-) + NAD(+)  (intracellular)
   Genes: ECSF_0579

13. ATP:NAD+ 2'-phosphotransferase, EC 2.7.1.23
   H(+) + NADP(+) + ADP ⇌ ATP + NAD(+)  (intracellular)
   Genes: ECSF_2450 or ECSF_1463 or ECSF_1464 or ECSF_3823 or MetaCyc_GIA0_2500_MONOMER

14. NADPH:NAD+ oxidoreductase, EC 1.6.1.1, 1.6.1.2
   NADPH + NAD(+) ⇌ NADH(2-) + NADP(+)  (intracellular)
   Genes: ECSF_3823 or ECSF_1463 or ECSF_1464 or ECSF_2450 or MetaCyc_GIA0_1491_MONOMER or MetaCyc_GIA0_1492_MONOMER or MetaCyc_GIA0_3908_MONOMER

15. NADP+ 2'-phosphohydrolase, EC 3.1.3.-
   H2O + NADP(+) ⇌ NAD(+) + phosphate  (intracellular)

16. NAD nucleosidase, mitochondrial, EC 3.2.2.5, 3.2.2.6, 3.5.1.-
   H2O + NAD(+) ⇌ H(+) + nicotinamide + ADP-D-ribose  (intracellular)

17. Nicotinamide amidohydrolase, EC 3.5.1.19
   H2O + nicotinamide ⇌ NH4(+) + nicotinate  (intracellular)
   Genes: ECSF_1629 or MetaCyc_GIA0_870_MONOMER or MetaCyc_GIA0_1659_MONOMER

18. Nicotinate D-ribonucleotide:diphosphate phosphoribosyltransferase, EC 2.4.2.11
   H(+) + nicotinate + 5-phosphoribosyl diphosphate ⇌ diphosphate(3-) + nicotinate beta-D-ribonucleotide  (intracellular)
   Genes: ECSF_0852 or MetaCyc_GIA0_876_MONOMER

19. Nicotinamide-D-ribonucleotide amidohydrolase, EC 3.5.1.42
   H2O + beta-nicotinamide D-ribonucleotide ⇌ NH4(+) + nicotinate beta-D-ribonucleotide  (intracellular)

20. N-Ribosylnicotinamide:orthophosphate ribosyltransferase, EC 2.4.2.1
   H(+) + nicotinamide + alpha-D-ribose 1-phosphate(2-) ⇌ beta-nicotinamide D-riboside + phosphate  (intracellular)
   Genes: ECSF_4317

21. Nicotinamide ribonucleotide phosphohydrolase, EC 3.1.3.5
   H2O + beta-nicotinamide D-ribonucleotide ⇌ beta-nicotinamide D-riboside + phosphate  (intracellular)
   Genes: ECSF_0440 or ECSF_2168 or ECSF_2540 or ECSF_4306

22. Nicotinamide D-ribonucleotide phosphoribohydrolase, EC 3.2.2.14
   H2O + beta-nicotinamide D-ribonucleotide ⇌ H(+) + nicotinamide + D-ribose 5-phosphate  (intracellular)

23. glycerone phosphate:iminosuccinate alkyltransferase (cyclizing), EC 2.5.1.72
   Iminoaspartate + glycerone phosphate ⇌ 2 H2O + quinolinate(2-) + phosphate  (intracellular)
   Genes: ECSF_0676 or MetaCyc_GIA0_699_MONOMER

Genes: ECSF_3850, ECSF_2413, MetaCyc_GIA0_2459_MONOMER, ECSF_0676, MetaCyc_GIA0_699_MONOMER, ECSF_0117, MetaCyc_GIA0_117_MONOMER, ECSF_0440, ECSF_2168, ECSF_2540, ECSF_4306, ECSF_4317, ECSF_0579, MetaCyc_GIA0_588_MONOMER, ECSF_1601, MetaCyc_GIA0_1631_MONOMER, ECSF_0852, MetaCyc_GIA0_876_MONOMER, ECSF_1629, MetaCyc_GIA0_870_MONOMER, MetaCyc_GIA0_1659_MONOMER, MetaCyc_GIA0_3944_MONOMER, ECSF_2450, ECSF_1463, ECSF_1464, ECSF_3823, MetaCyc_GIA0_2500_MONOMER, MetaCyc_GIA0_1491_MONOMER, MetaCyc_GIA0_1492_MONOMER, MetaCyc_GIA0_3908_MONOMER

Subsystem: Nicotinate and nicotinamide metabolism